chlorobactene biosynthesis in an organism or community that the file does not name
Subsystem of ccme_p (ZOROLOLO/Chroococcidiopsis_GEM), a genome-scale metabolic model of an organism or community that the file does not name. It holds 5 reactions and 1 gene.

1. carotenoid beta-end group lyase (decyclizing), EC 5.5.1.19
   Lycopene => gamma-Carotene  (cytosol)
   Genes: NZ_CP083761_1_943
   KEGG R05341; MetaNetX MNXR101031

2. carotenoid beta-end group lyase (decyclizing), EC 5.5.1.19
   gamma-Carotene => beta-Carotene  (cytosol)
   Genes: NZ_CP083761_1_943
   KEGG R03824; MetaNetX MNXR100063

3. carotenoid beta-end group lyase (decyclizing), EC 5.5.1.19
   delta-Carotene => alpha-Carotene  (cytosol)
   Genes: NZ_CP083761_1_943
   KEGG R06962; MetaNetX MNXR101028

4. carotenoid beta-end group lyase (decyclizing), EC 5.5.1.19
   Neurosporene => beta-Zeacarotene  (cytosol)
   Genes: NZ_CP083761_1_943
   KEGG R04801; MetaNetX MNXR109126

5. carotenoid beta-end group lyase (decyclizing), EC 5.5.1.19
   beta-Zeacarotene => 7,8-Dihydro-beta-carotene  (cytosol)
   Genes: NZ_CP083761_1_943
   KEGG R07856; MetaNetX MNXR111439